Dermacoccus_nishinomiyaensis (opencobra/cobratoolbox): Energy metabolism
Organism: Dermacoccus nishinomiyaensis
18 reactions and 35 genes.

1. ATP synthase (four protons for one ATP) (ATPS4)
   4 proton [extracellular space] + ADP [cytosol] + hydrogenphosphate [cytosol] => Water [cytosol] + 3 proton [cytosol] + ATP [cytosol]
   Genes: g.244937.CDS.1484 and g.244937.CDS.953 and g.244937.CDS.1779 and g.244937.CDS.1242 and g.244937.CDS.1082 and unknown genes and g.244937.CDS.1371

2. cytochrome oxidase bd (ubiquinol-8: 2 protons) (CYTBD)
   2 proton [cytosol] + 0.5 O2 [cytosol] + Ubiquinol-8 [cytosol] => Water [cytosol] + 2 proton [extracellular space] + Ubiquinone-8 [cytosol]
   Genes: (g.244937.CDS.849 and g.244937.CDS.773) or unknown genes and g.244937.CDS.2404) or unknown genes and g.244937.CDS.1886 and unknown gene and g.244937.CDS.1226 and unknown genes and g.244937.CDS.843 and unknown gene and g.244937.CDS.732 and unknown genes

3. formate dehydrogenase (quinone-8: 2 protons) (FDH2), EC 1.2.2.1
   3 proton [cytosol] + Ubiquinone-8 [cytosol] + Formate [cytosol] => 2 proton [extracellular space] + carbon dioxide [cytosol] + Ubiquinol-8 [cytosol]
   Genes: unknown genes and g.244937.CDS.753 and g.244937.CDS.36 and unknown genes

4. FMNH2-dependent monooxygenase (FDMO), EC 1.14.14.5
   O2 + Reduced FMN + Isethionic acid => Water + proton + glycolaldehyde + Sulfite + FMN  (cytosol)
   Genes: g.244937.CDS.1132

5. FMNH2-dependent monooxygenase (methanesulfonate) (FDMO2), EC 1.14.14.34, 1.14.14.5, 1.14.14.
   O2 + Reduced FMN + methanesulfonate => Water + proton + formaldehyde + Sulfite + FMN  (cytosol)
   Genes: g.244937.CDS.1132

6. FMNH2-dependent monooxygenase (ethanesulfonate) (FDMO3)
   O2 + ethanesulfonate + Reduced FMN => Water + proton + acetaldehyde + Sulfite + FMN  (cytosol)
   Genes: g.244937.CDS.1132

7. FMNH2-dependent monooxygenase (butanesulfonate) (FDMO4), EC 1.14.14.5
   O2 + butanesulfonate + Reduced FMN => Water + proton + Sulfite + FMN + Butanal  (cytosol)
   Genes: g.244937.CDS.1132

8. FMN-dependent monooxygenase (hexanesulfonate) (FDMO5)
   O2 + Reduced FMN + hexanesulfonate => Water + proton + Sulfite + FMN + hexanal  (cytosol)
   Genes: g.244937.CDS.1132

9. FMNH2-dependent monooxygenase (sulfoacetate) (FDMO6)
   O2 + Reduced FMN + sulfoacetate => Water + proton + Sulfite + FMN + glyoxylate  (cytosol)
   Genes: g.244937.CDS.1132

10. ferredoxin oxidoreductase (FRDOr)
   Nicotinamide adenine dinucleotide phosphate + Reduced ferredoxin <=> proton + Nicotinamide adenine dinucleotide phosphate - reduced + Oxidized ferredoxin  (cytosol)
   Genes: g.244937.CDS.1347

11. hydrogenase (ubiquinone-8: 2 protons) (HYD1)
   2 proton [cytosol] + Ubiquinone-8 [cytosol] + Hydrogen [cytosol] => 2 proton [extracellular space] + Ubiquinol-8 [cytosol]
   Genes: unknown genes and g.244937.CDS.773 and unknown genes

12. NADH dehydrogenase (ubiquinone-8 ) (NADH5)
   proton + Nicotinamide adenine dinucleotide - reduced + Ubiquinone-8 => Nicotinamide adenine dinucleotide + Ubiquinol-8  (cytosol)
   Genes: g.244937.CDS.920 or g.244937.CDS.613 or g.244937.CDS.615

13. NADH dehydrogenase (ubiquinone-8 & 3.5 protons) (NADH6), EC 1.6.5.3
   4.5 proton [cytosol] + Nicotinamide adenine dinucleotide - reduced [cytosol] + Ubiquinone-8 [cytosol] => 3.5 proton [extracellular space] + Nicotinamide adenine dinucleotide [cytosol] + Ubiquinol-8 [cytosol]
   Genes: g.244937.CDS.924 and g.244937.CDS.48 and g.244937.CDS.912 and g.244937.CDS.640 and unknown gene and g.244937.CDS.167 and unknown gene and g.244937.CDS.2002 and g.244937.CDS.817 and g.244937.CDS.443 and g.244937.CDS.484 and unknown gene and g.244937.CDS.829 and g.244937.CDS.337

14. NADH dehydrogenase (demethylmenaquinone-8 & 0 protons) (NADH9)
   proton + 2-Demethylmenaquinone 8 + Nicotinamide adenine dinucleotide - reduced => Nicotinamide adenine dinucleotide + 2-Demethylmenaquinol 8  (cytosol)
   Genes: g.244937.CDS.920 or g.244937.CDS.615 or g.244937.CDS.613

15. nitrite Reductase (NADH) (NTRIR2x), EC 1.7.1.15, 1.7.1.4
   5 proton + 3 Nicotinamide adenine dinucleotide - reduced + Nitrite => 2 Water + Ammonium + 3 Nicotinamide adenine dinucleotide  (cytosol)
   Genes: g.244937.CDS.783 and g.244937.CDS.257 and (g.244937.CDS.122 or g.244937.CDS.370)

16. Nitrite reductase (NADP) (NTRIR2y), EC 1.7.1.4
   5 proton + 3 Nicotinamide adenine dinucleotide phosphate - reduced + Nitrite => 2 Water + Ammonium + 3 Nicotinamide adenine dinucleotide phosphate  (cytosol)
   Genes: (g.244937.CDS.122 or g.244937.CDS.370) or g.244937.CDS.257

17. cytochrome oxidase bd (menaquinol-8: 2 protons) (CYTBD2)
   2 proton [cytosol] + 0.5 O2 [cytosol] + Menaquinol 8 [cytosol] => Water [cytosol] + 2 proton [extracellular space] + Menaquinone 8 [cytosol]
   Genes: g.244937.CDS.1226 or g.244937.CDS.773 or g.244937.CDS.1886 or g.244937.CDS.849 or g.244937.CDS.2404

18. NADH dehydrogenase (menaquinone-8 & 0 protons) (NADH10)
   proton + Nicotinamide adenine dinucleotide - reduced + Menaquinone 8 => Nicotinamide adenine dinucleotide + Menaquinol 8  (cytosol)
   Genes: g.244937.CDS.920 or g.244937.CDS.615 or g.244937.CDS.613